One subsystem of AGORA2 Bacteroides vulgatus CL09T03C04, a genome-scale metabolic model of Bacteroides vulgatus CL09T03C04, version 2.01: 3 reactions and 5 genes.

reaction | equation | compartment | EC | gene rule | PMID
11-Deoxycorticosterone ketol-isomerase | 11-deoxycorticosterone ⇌ 20-Hydroxy-3-oxopregn-4-en-21-al | cytosol | - | WP_005849650.1 or HMPREF1058_RS12275 | -
Steryl-Sulfatase | 3beta-hydroxyandrost-5-en-17-one 3-sulfate(1-) + H2O → 3beta-hydroxyandrost-5-en-17-one + H+ + sulfate | cytosol | 3.1.6.2 | HMPREF1058_RS10745 or HMPREF1058_RS05135 | -
Steryl-Sulfatase | estrone 3-sulfate(1-) + H2O → Estrone cytosol + H+ + sulfate | cytosol | 3.1.6.2 | WP_005849223.1 | -

Genes: WP_005849650.1, HMPREF1058_RS12275, HMPREF1058_RS10745, HMPREF1058_RS05135, WP_005849223.1

Subsystem: Steroid metabolism